A KEGG organism pathway
Organism: Moritella marina (Prokaryotes > Bacteria > other Gammaproteobacteria > Moritella)
The steps and any description are KEGG's general ones. This genome's genes are matched to them by orthology.
Only part of this genome's gene assignments is listed here.

## Reaction sequence 1
1) Pyruvate => (S)-2-Acetolactate. (S)-2-Acetolactate + CO2 <=> 2 Pyruvate (R00226, EC 2.2.1.6). Catalysed by acetolactate synthase I/II/III large subunit: FR932_14790, FR932_18115; acetolactate synthase I/III small subunit: ilvN (FR932_14785); acetolactate synthase II small subunit: ilvM (FR932_18120).
2) (S)-2-Acetolactate <=> 3-Hydroxy-3-methyl-2-oxobutanoic acid (R05071, EC 1.1.1.86). Catalysed by ketol-acid reductoisomerase: ilvC (FR932_18185).
3) 3-Hydroxy-3-methyl-2-oxobutanoic acid => (R)-2,3-Dihydroxy-3-methylbutanoate. (R)-2,3-Dihydroxy-3-methylbutanoate + NADP+ <=> 3-Hydroxy-3-methyl-2-oxobutanoic acid + NADPH + H+ (R04440, EC 1.1.1.86). Catalysed by ketol-acid reductoisomerase: ilvC.
- Alternative to steps 2-3: (S)-2-Acetolactate => (R)-2,3-Dihydroxy-3-methylbutanoate. (R)-2,3-Dihydroxy-3-methylbutanoate + NADP+ <=> (S)-2-Acetolactate + NADPH + H+ (R04439, EC 1.1.1.86). Catalysed by ketol-acid reductoisomerase: ilvC.
4) (R)-2,3-Dihydroxy-3-methylbutanoate => 3-Methyl-2-oxobutanoic acid. (R)-2,3-Dihydroxy-3-methylbutanoate <=> 3-Methyl-2-oxobutanoic acid + H2O (R04441, EC 4.2.1.9). Catalysed by dihydroxy-acid dehydratase: ilvD (FR932_18130).
5) 3-Methyl-2-oxobutanoic acid <=> L-Valine. L-Valine + 2-Oxoglutarate <=> 3-Methyl-2-oxobutanoic acid + L-Glutamate (R01214, EC 2.6.1.42). Catalysed by branched-chain amino acid aminotransferase: FR932_18125.
6) New starting compound: 2-Oxobutanoate => (S)-2-Aceto-2-hydroxybutanoate. Pyruvate + 2-Oxobutanoate <=> (S)-2-Aceto-2-hydroxybutanoate + CO2 (R08648, EC 2.2.1.6). Catalysed by acetolactate synthase I/II/III large subunit: FR932_14790, FR932_18115; acetolactate synthase I/III small subunit: ilvN; acetolactate synthase II small subunit: ilvM.
7) (S)-2-Aceto-2-hydroxybutanoate <=> (R)-3-Hydroxy-3-methyl-2-oxopentanoate (R05069, EC 1.1.1.86). Catalysed by ketol-acid reductoisomerase: ilvC.
8) (R)-3-Hydroxy-3-methyl-2-oxopentanoate => (R)-2,3-Dihydroxy-3-methylpentanoate. (R)-2,3-Dihydroxy-3-methylpentanoate + NADP+ <=> (R)-3-Hydroxy-3-methyl-2-oxopentanoate + NADPH + H+ (R05068, EC 1.1.1.86). Catalysed by ketol-acid reductoisomerase: ilvC.
9) (R)-2,3-Dihydroxy-3-methylpentanoate => (S)-3-Methyl-2-oxopentanoic acid. (R)-2,3-Dihydroxy-3-methylpentanoate <=> (S)-3-Methyl-2-oxopentanoic acid + H2O (R05070, EC 4.2.1.9). Catalysed by dihydroxy-acid dehydratase: ilvD.
10) (S)-3-Methyl-2-oxopentanoic acid <=> L-Isoleucine. L-Isoleucine + 2-Oxoglutarate <=> (S)-3-Methyl-2-oxopentanoic acid + L-Glutamate (R02199, EC 2.6.1.42). Catalysed by branched-chain amino acid aminotransferase: FR932_18125.

## Reaction sequence 2
1) Oxaloacetate + Acetyl-CoA => Citrate. Citrate + CoA <=> Acetyl-CoA + H2O + Oxaloacetate (R00351, EC 2.3.3.1, 2.3.3.5). Catalysed by citrate synthase: FR932_07680; 2-methylcitrate synthase: prpC (FR932_04755).
2) Citrate => Isocitrate. Citrate <=> cis-Aconitate + H2O (R01325, EC 4.2.1.3). Catalysed by aconitate hydratase 2 / 2-methylisocitrate dehydratase: acnB (FR932_19345). Then: Isocitrate <=> cis-Aconitate + H2O (R01900, EC 4.2.1.3). Catalysed by aconitate hydratase 2 / 2-methylisocitrate dehydratase: acnB. Alternatively: Citrate <=> Isocitrate (R01324, EC 4.2.1.3). Catalysed by aconitate hydratase 2 / 2-methylisocitrate dehydratase: acnB.
3) Isocitrate => 2-Oxoglutarate. Isocitrate + NADP+ <=> Oxalosuccinate + NADPH + H+ (R01899, EC 1.1.1.42). Catalysed by isocitrate dehydrogenase: FR932_02210. Then: Oxalosuccinate <=> 2-Oxoglutarate + CO2 (R00268, EC 1.1.1.42). Catalysed by isocitrate dehydrogenase: FR932_02210. Alternatively: Isocitrate + NADP+ <=> 2-Oxoglutarate + CO2 + NADPH + H+ (R00267, EC 1.1.1.42). Catalysed by isocitrate dehydrogenase: FR932_02210. Alternatively: Isocitrate + NAD+ <=> 2-Oxoglutarate + CO2 + NADH + H+ (R00709, EC 1.1.1.41). Catalysed by isocitrate dehydrogenase (NAD+): FR932_20685.

## Reaction sequence 3
1) L-Glutamate => N-Acetyl-L-glutamate. Acetyl-CoA + L-Glutamate <=> CoA + N-Acetyl-L-glutamate (R00259, EC 2.3.1.1). Catalysed by argininosuccinate lyase / amino-acid N-acetyltransferase: argH (FR932_18545); amino-acid N-acetyltransferase: FR932_04485.
2) N-Acetyl-L-glutamate => N-Acetyl-L-glutamate 5-phosphate. ATP + N-Acetyl-L-glutamate <=> ADP + N-Acetyl-L-glutamate 5-phosphate (R02649, EC 2.7.2.8). Catalysed by acetylglutamate kinase: argB (FR932_18530).
3) N-Acetyl-L-glutamate 5-phosphate => N-Acetyl-L-glutamate 5-semialdehyde. N-Acetyl-L-glutamate 5-semialdehyde + Orthophosphate + NADP+ <=> N-Acetyl-L-glutamate 5-phosphate + NADPH + H+ (R03443, EC 1.2.1.38). Catalysed by N-acetyl-gamma-glutamyl-phosphate reductase: argC (FR932_03855), argC (FR932_18525).
4) N-Acetyl-L-glutamate 5-semialdehyde => N-Acetylornithine. N-Acetylornithine + 2-Oxoglutarate <=> N-Acetyl-L-glutamate 5-semialdehyde + L-Glutamate (R02283, EC 2.6.1.11). Catalysed by acetylornithine/N-succinyldiaminopimelate aminotransferase: FR932_16100.
5) N-Acetylornithine => L-Ornithine. N-Acetylornithine + H2O <=> Acetate + L-Ornithine (R00669, EC 3.5.1.16). Catalysed by acetylornithine deacetylase: argE (FR932_18520).

## Reaction sequence 4
1) Pyruvate => (R)-2-Methylmalate. Acetyl-CoA + Pyruvate + H2O <=> (R)-2-Methylmalate + CoA (R07399, EC 2.3.3.21). Catalysed by (R)-citramalate synthase: FR932_05050.
2) (R)-2-Methylmalate => 2-Methylmaleate. (R)-2-Methylmalate <=> 2-Methylmaleate + H2O (R03896, EC 4.2.1.35). Catalysed by 3-isopropylmalate/(R)-2-methylmalate dehydratase large subunit: leuC (FR932_05060); 3-isopropylmalate/(R)-2-methylmalate dehydratase small subunit: leuD (FR932_05055).
3) 2-Methylmaleate => D-erythro-3-Methylmalate. 2-Methylmaleate + H2O <=> D-erythro-3-Methylmalate (R03898, EC 4.2.1.35). Catalysed by 3-isopropylmalate/(R)-2-methylmalate dehydratase large subunit: leuC; 3-isopropylmalate/(R)-2-methylmalate dehydratase small subunit: leuD.
4) D-erythro-3-Methylmalate => 2-Oxobutanoate. 2-Oxobutanoate + CO2 + NADH + H+ <=> D-erythro-3-Methylmalate + NAD+ (R00994, EC 1.1.1.85). Catalysed by 3-isopropylmalate dehydrogenase: leuB (FR932_14815).

## Reaction sequence 5
1) 3-Methyl-2-oxobutanoic acid + Acetyl-CoA => alpha-Isopropylmalate. alpha-Isopropylmalate + CoA <=> Acetyl-CoA + 3-Methyl-2-oxobutanoic acid + H2O (R01213, EC 2.3.3.13). Catalysed by 2-isopropylmalate synthase: leuA (FR932_14810), leuA (FR932_17650).
2) alpha-Isopropylmalate => (2R,3S)-3-Isopropylmalate. alpha-Isopropylmalate <=> 2-Isopropylmaleate + H2O (R03968, EC 4.2.1.33). Catalysed by 3-isopropylmalate/(R)-2-methylmalate dehydratase large subunit: leuC; 3-isopropylmalate/(R)-2-methylmalate dehydratase small subunit: leuD. Then: (2R,3S)-3-Isopropylmalate <=> 2-Isopropylmaleate + H2O (R04001, EC 4.2.1.33). Catalysed by 3-isopropylmalate/(R)-2-methylmalate dehydratase large subunit: leuC; 3-isopropylmalate/(R)-2-methylmalate dehydratase small subunit: leuD.
3) (2R,3S)-3-Isopropylmalate => 4-Methyl-2-oxopentanoate. (2R,3S)-3-Isopropylmalate + NAD+ <=> (2S)-2-Isopropyl-3-oxosuccinate + NADH + H+ (R04426, EC 1.1.1.85). Catalysed by 3-isopropylmalate dehydrogenase: leuB. Then: 4-Methyl-2-oxopentanoate + CO2 <=> (2S)-2-Isopropyl-3-oxosuccinate (R01652). Non-enzymatic.

## Reaction sequence 6 (genes listed for only part of it)
1) L-Aspartate => 4-Phospho-L-aspartate. ATP + L-Aspartate <=> ADP + 4-Phospho-L-aspartate (R00480, EC 2.7.2.4). Catalysed by aspartate kinase: FR932_15250.
2) 4-Phospho-L-aspartate => L-Aspartate 4-semialdehyde. L-Aspartate 4-semialdehyde + Orthophosphate + NADP+ <=> 4-Phospho-L-aspartate + NADPH + H+ (R02291, EC 1.2.1.11). Catalysed by aspartate-semialdehyde dehydrogenase: FR932_03335.
3) L-Aspartate 4-semialdehyde => L-2,4-Diaminobutanoate. L-Glutamate + L-Aspartate 4-semialdehyde <=> 2-Oxoglutarate + L-2,4-Diaminobutanoate (R06977, EC 2.6.1.76). Catalysed by diaminobutyrate-2-oxoglutarate transaminase: FR932_05530.
4) L-2,4-Diaminobutanoate => N(gamma)-Acetyldiaminobutyrate. Reaction R06978.
5) N(gamma)-Acetyldiaminobutyrate => Ectoine. Reaction R06979.

## Further reactions
- 2-Oxoglutarate <=> L-Glutamate. L-Alanine + 2-Oxoglutarate <=> Pyruvate + L-Glutamate (R00258, EC 2.6.1.2). Catalysed by alanine-synthesizing transaminase: FR932_01620.
- 2-Oxoglutarate => Succinyl-CoA. 2-Oxoglutarate + CoA + NAD+ <=> Succinyl-CoA + CO2 + NADH + H+ (R08549, EC 1.2.1.105). Catalysed by 2-oxoglutarate dehydrogenase E1 component: sucA (FR932_07655); dihydrolipoyl dehydrogenase: FR932_05400, FR932_11740, lpdA (FR932_19335); 2-oxoglutarate dehydrogenase E2 component (dihydrolipoamide succinyltransferase): odhB (FR932_07650).
- 2-Oxoadipate => Glutaryl-CoA. 2-Oxoadipate + CoA + NAD+ <=> Glutaryl-CoA + CO2 + NADH + H+ (R01933, EC 1.2.1.-). Catalysed by dihydrolipoyl dehydrogenase: FR932_05400, FR932_11740, lpdA; 2-oxoglutarate dehydrogenase E2 component (dihydrolipoamide succinyltransferase): odhB.
- Pyruvate => Acetyl-CoA. Pyruvate + CoA + NAD+ <=> Acetyl-CoA + CO2 + NADH + H+ (R00209, EC 1.2.1.104). Catalysed by pyruvate dehydrogenase E1 component: aceE (FR932_19325); dihydrolipoyl dehydrogenase: FR932_05400, FR932_11740, lpdA; pyruvate dehydrogenase E2 component (dihydrolipoyllysine-residue acetyltransferase): aceF (FR932_19330).
- 3-Methyl-2-oxobutanoic acid => 2-Methylpropanoyl-CoA. 3-Methyl-2-oxobutanoic acid + CoA + NAD+ <=> 2-Methylpropanoyl-CoA + CO2 + NADH + H+ (R01210, EC 1.2.1.25). Catalysed by 2-oxoisovalerate dehydrogenase E1 component subunit alpha: pdhA (FR932_08355); 2-oxoisovalerate dehydrogenase E1 component subunit beta: FR932_08350; dihydrolipoyl dehydrogenase: FR932_05400, FR932_11740, lpdA; 2-oxoisovalerate dehydrogenase E2 component (dihydrolipoyl transacylase): FR932_08345.
- 2-Oxobutanoate <=> (S)-2-Aminobutanoate. (S)-2-Aminobutanoate + 2-Oxoglutarate <=> 2-Oxobutanoate + L-Glutamate (R10991, EC 2.6.1.42). Catalysed by branched-chain amino acid aminotransferase: FR932_18125.
- (S)-3-Methyl-2-oxopentanoic acid => (S)-2-Methylbutanoyl-CoA. (S)-3-Methyl-2-oxopentanoic acid + CoA + NAD+ <=> (S)-2-Methylbutanoyl-CoA + CO2 + NADH + H+ (R03171, EC 1.2.1.25). Catalysed by 2-oxoisovalerate dehydrogenase E1 component subunit alpha: pdhA; 2-oxoisovalerate dehydrogenase E1 component subunit beta: FR932_08350; dihydrolipoyl dehydrogenase: FR932_05400, FR932_11740, lpdA; 2-oxoisovalerate dehydrogenase E2 component (dihydrolipoyl transacylase): FR932_08345.
- alpha-Isopropylmalate => (2R,3S)-3-Isopropylmalate. (2R,3S)-3-Isopropylmalate <=> alpha-Isopropylmalate (R10170, EC 4.2.1.33). Catalysed by 3-isopropylmalate/(R)-2-methylmalate dehydratase large subunit: leuC; 3-isopropylmalate/(R)-2-methylmalate dehydratase small subunit: leuD.
- (2R,3S)-3-Isopropylmalate => 4-Methyl-2-oxopentanoate. (2R,3S)-3-Isopropylmalate + NAD+ <=> 4-Methyl-2-oxopentanoate + CO2 + NADH + H+ (R10052, EC 1.1.1.85). Catalysed by 3-isopropylmalate dehydrogenase: leuB.
- 4-Methyl-2-oxopentanoate <=> L-Leucine. L-Leucine + 2-Oxoglutarate <=> 4-Methyl-2-oxopentanoate + L-Glutamate (R01090, EC 2.6.1.42). Catalysed by branched-chain amino acid aminotransferase: FR932_18125.
- 4-Methyl-2-oxopentanoate => 3-Methylbutanoyl-CoA. 4-Methyl-2-oxopentanoate + CoA + NAD+ <=> 3-Methylbutanoyl-CoA + CO2 + NADH + H+ (R01651, EC 1.2.1.25). Catalysed by 2-oxoisovalerate dehydrogenase E1 component subunit alpha: pdhA; 2-oxoisovalerate dehydrogenase E1 component subunit beta: FR932_08350; dihydrolipoyl dehydrogenase: FR932_05400, FR932_11740, lpdA; 2-oxoisovalerate dehydrogenase E2 component (dihydrolipoyl transacylase): FR932_08345.
- L-Alanine <=> Pyruvate. L-Alanine + Glyoxylate <=> Pyruvate + Glycine (R00369, EC 2.6.1.44). Catalysed by alanine-glyoxylate transaminase / serine-glyoxylate transaminase / serine-pyruvate transaminase: FR932_18780.
- 2-(2'-Methylthio)ethylmalic acid <=> 3-(2'-Methylthio)ethylmalic acid (R08620, EC 4.2.1.170). Catalysed by 3-isopropylmalate/(R)-2-methylmalate dehydratase large subunit: leuC.
- Links 2-Oxo-5-methylthiopentanoic acid and Homomethionine. 2-Oxo-5-methylthiopentanoic acid + L-Amino acid <=> Homomethionine + 2-Oxo acid (R08622, EC 2.6.1.-). Catalysed by branched-chain amino acid aminotransferase: FR932_18125.
- 2-(3'-Methylthio)propylmalic acid <=> 3-(3'-Methylthio)propylmalic acid (R08624, EC 4.2.1.170). Catalysed by 3-isopropylmalate/(R)-2-methylmalate dehydratase large subunit: leuC.
- Links 2-Oxo-6-methylthiohexanoic acid and Dihomomethionine. 2-Oxo-6-methylthiohexanoic acid + L-Amino acid <=> Dihomomethionine + 2-Oxo acid (R08626, EC 2.6.1.-). Catalysed by branched-chain amino acid aminotransferase: FR932_18125.
- 2-(4'-Methylthio)butylmalic acid <=> 3-(4'-Methylthio)butylmalic acid (R08628, EC 4.2.1.170). Catalysed by 3-isopropylmalate/(R)-2-methylmalate dehydratase large subunit: leuC.
- 2-(5'-Methylthio)pentylmalic acid <=> 3-(5'-Methylthio)pentylmalic acid (R08634, EC 4.2.1.170). Catalysed by 3-isopropylmalate/(R)-2-methylmalate dehydratase large subunit: leuC.
- 2-(6'-Methylthio)hexylmalic acid <=> 3-(6'-Methylthio)hexylmalic acid (R08641, EC 4.2.1.170). Catalysed by 3-isopropylmalate/(R)-2-methylmalate dehydratase large subunit: leuC.
- 2-(7'-Methylthio)heptylmalic acid <=> 3-(7'-Methylthio)heptylmalic acid (R08645, EC 4.2.1.170). Catalysed by 3-isopropylmalate/(R)-2-methylmalate dehydratase large subunit: leuC.

This pathway is 2-Oxocarboxylic acid metabolism - Moritella marina.
KEGG pathway mmaa01210
Class: Pathway map

## Modules complete in this genome
- Valine/isoleucine biosynthesis, pyruvate => valine / 2-oxobutanoate => isoleucine (M00019)
- Ornithine biosynthesis, glutamate => ornithine (M00028)
- Citrate cycle, first carbon oxidation, oxaloacetate => 2-oxoglutarate (M00010)
- Citrate cycle, second carbon oxidation, 2-oxoglutarate => oxaloacetate (M00011)
- Isoleucine biosynthesis, pyruvate => 2-oxobutanoate (M00535)
- Leucine biosynthesis, 2-oxoisovalerate => 2-oxoisocaproate (M00432)
- Pyruvate oxidation, pyruvate => acetyl-CoA (M00307)
